PWY-8279 in an organism or community that the file does not name
Subsystem of bin.57 (ParkinsonLab/Chicken_microbiome), a genome-scale metabolic model of an organism or community that the file does not name. It holds 28 reactions and 2 genes.

1. (3R)-3-Hydroxybutanoyl-[acyl-carrier-protein] hydro-lyase (rxn05330_c0), EC 2.3.1.85, 2.3.1.86
   D-3-Hydroxyhexanoyl-[acp] <=> H2O + (2E)-Hexenoyl-[acp]  (cytosol)
   Genes: k141_518406_1736_189

2. Hexanoyl-[acyl-carrier protein]:oxoacyl- and enoyl-reducing and thioester-hydrolysing) (rxn05357_c0), EC 2.3.1.86, 2.3.1.85
   H+ + NADPH + (2E)-Hexenoyl-[acp] => NADP + Hexanoyl-ACP  (cytosol)
   Genes: k141_518406_1736_189

3. hexanoyl-[acyl-carrier protein]:malonyl-[acyl-carrier-protein] C-acyltransferase (decarboxylating) (rxn05350_c0), EC 2.3.1.85, 2.3.1.86
   H+ + Hexanoyl-ACP + Malonyl-acyl-carrierprotein- => CO2 + 3-oxooctanoyl-acp + ACP  (cytosol)
   Genes: k141_518406_1736_189

4. (3R)-3-Hydroxyoctanoyl-[acyl-carrier-protein]:NADP+ oxidoreductase (rxn05341_c0), EC 2.3.1.85, 2.3.1.86
   NADP + (R)-3-Hydroxyoctanoyl-[acyl-carrier protein] <=> H+ + NADPH + 3-oxooctanoyl-acp  (cytosol)
   Genes: k141_518406_1736_189

5. (3R)-3-Hydroxypalmitoyl-[acyl-carrier-protein] hydro-lyase (rxn05332_c0), EC 2.3.1.85, 2.3.1.86
   R-3-hydroxypalmitoyl-acyl-carrierprotein- <=> H2O + (2E)-Hexadecenoyl-[acp]  (cytosol)
   Genes: k141_518406_1736_189

6. (3R)-3-Hydroxybutanoyl-[acyl-carrier-protein] hydro-lyase (rxn05334_c0), EC 2.3.1.85, 2.3.1.86
   (R)-3-Hydroxyoctanoyl-[acyl-carrier protein] => H2O + (2E)-Octenoyl-[acp]  (cytosol)
   Genes: k141_518406_1736_189

7. Octanoyl-[acyl-carrier protein]:malonyl-CoA C-acyltransferase(decarboxylating, oxoacyl- and enoyl-reducing and thioester-hydrolysing) (rxn05352_c0), EC 2.3.1.86, 2.3.1.85
   H+ + NADPH + (2E)-Octenoyl-[acp] => NADP + Octanoyl-ACP  (cytosol)
   Genes: k141_518406_1736_189

8. Octanoyl-[acyl-carrier protein]:malonyl-[acyl-carrier-protein] C-acyltransferase (decarboxylating) (rxn05343_c0), EC 2.3.1.85, 2.3.1.86
   H+ + Octanoyl-ACP + Malonyl-acyl-carrierprotein- => CO2 + 3-oxodecanoyl-acp + ACP  (cytosol)
   Genes: k141_518406_1736_189

9. (3R)-3-Hydroxydecanoyl-[acyl-carrier-protein]:NADP+ oxidoreductase (rxn05338_c0), EC 2.3.1.85, 2.3.1.86
   H+ + NADPH + 3-oxodecanoyl-acp => NADP + (R)-3-Hydroxydecanoyl-[acyl-carrier protein]  (cytosol)
   Genes: k141_518406_1736_189

10. (3R)-3-Hydroxybutanoyl-[acyl-carrier-protein] hydro-lyase (rxn05333_c0), EC 2.3.1.85, 2.3.1.86
   (R)-3-Hydroxydecanoyl-[acyl-carrier protein] <=> H2O + (2E)-Decenoyl-[acp]  (cytosol)
   Genes: k141_518406_1736_189

11. fatty-acyl-ACP hydrolase (rxn08438_c0), EC 3.1.2.14
   H2O + Octanoyl-ACP => H+ + ACP + octanoate  (cytosol)

12. (3R)-3-Hydroxypalmitoyl-[acyl-carrier-protein] hydro-lyase (rxn05335_c0), EC 2.3.1.85, 2.3.1.86
   HMA <=> H2O + (2E)-Tetradecenoyl-[acp]  (cytosol)
   Genes: k141_518406_1736_189

13. (3R)-3-Hydroxypalmitoyl-[acyl-carrier-protein]:NADP+ oxidoreductase (rxn05336_c0), EC 2.3.1.85, 2.3.1.86
   NADP + R-3-hydroxypalmitoyl-acyl-carrierprotein- <=> H+ + NADPH + 3-oxohexadecanoyl-acp  (cytosol)
   Genes: k141_518406_1736_189

14. (3R)-3-Hydroxyhexanoyl-[acyl-carrier-protein]:NADP+ oxidoreductase (rxn05337_c0), EC 2.3.1.85, 2.3.1.86
   NADP + D-3-Hydroxyhexanoyl-[acp] <=> H+ + NADPH + 3-Oxohexanoyl-[acp]  (cytosol)
   Genes: k141_518406_1736_189

15. (3R)-3-Hydroxybutanoyl-[acyl-carrier protein]:NADP+ oxidoreductase (rxn05339_c0), EC 2.3.1.85, 2.3.1.86
   NADP + (R)-3-Hydroxybutanoyl-[acyl-carrier protein] <=> H+ + NADPH + Acetoacetyl-ACP  (cytosol)
   Genes: k141_518406_1736_189

16. (3R)-3-Hydroxydodecanoyl-[acyl-carrier-protein]:NADP+ oxidoreductase (rxn05340_c0), EC 2.3.1.85, 2.3.1.86
   NADP + D-3-Hydroxydodecanoyl-[acp] <=> H+ + NADPH + 3-oxododecanoyl-acp  (cytosol)
   Genes: k141_518406_1736_189

17. (3R)-3-Hydroxytetradecanoyl-[acyl-carrier-protein]:NADP+ oxidoreductase (rxn05342_c0), EC 2.3.1.85, 2.3.1.86
   NADP + HMA <=> H+ + NADPH + 3-oxotetradecanoyl-acp  (cytosol)
   Genes: k141_518406_1736_189

18. Tetradecanoyl-[acyl-carrier protein]:malonyl-[acyl-carrier-protein] C-acyltransferase (decarboxylating) (rxn05344_c0), EC 2.3.1.85, 2.3.1.86
   H+ + Myristoyl-ACP + Malonyl-acyl-carrierprotein- => CO2 + 3-oxohexadecanoyl-acp + ACP  (cytosol)
   Genes: k141_518406_1736_189

19. butyryl-[acyl-carrier protein]:malonyl-[acyl-carrier-protein] C-acyltransferase (decarboxylating) (rxn05346_c0), EC 2.3.1.85, 2.3.1.86
   H+ + Butyryl-ACP + Malonyl-acyl-carrierprotein- => CO2 + 3-Oxohexanoyl-[acp] + ACP  (cytosol)
   Genes: k141_518406_1736_189

20. Acyl-[acyl-carrier-protein]:malonyl-[acyl-carrier-protein] C-acyltransferase (decarboxylating) (rxn05347_c0), EC 2.3.1.85, 2.3.1.86
   H+ + Malonyl-acyl-carrierprotein- + Acetyl-ACP => CO2 + Acetoacetyl-ACP + ACP  (cytosol)
   Genes: k141_518406_1736_189

21. Decanoyl-[acyl-carrier protein]:malonyl-[acyl-carrier-protein] C-acyltransferase (decarboxylating) (rxn05348_c0), EC 2.3.1.85, 2.3.1.86
   H+ + Decanoyl-ACP + Malonyl-acyl-carrierprotein- => CO2 + 3-oxododecanoyl-acp + ACP  (cytosol)
   Genes: k141_518406_1736_189

22. Dodecanoyl-[acyl-carrier protein]: malonyl-CoA C-acyltransferase(decarboxylating, oxoacyl- and enoyl-reducing and thioester-hydrolysing) (rxn05355_c0), EC 2.3.1.86, 2.3.1.85
   H+ + NADPH + (2E)-Dodecenoyl-[acp] => NADP + Dodecanoyl-ACP  (cytosol)
   Genes: k141_518406_1736_189

23. dodecanoyl-[acyl-carrier-protein]:malonyl-[acyl-carrier-protein] C-acyltransferase (decarboxylating) (rxn05345_c0), EC 2.3.1.85, 2.3.1.86
   H+ + Dodecanoyl-ACP + Malonyl-acyl-carrierprotein- => CO2 + 3-oxotetradecanoyl-acp + ACP  (cytosol)
   Genes: k141_518406_1736_189

24. Dodecanoyl-[acyl-carrier-protein] hydrolase (rxn06556_c0), EC 3.1.2.21
   H2O + Dodecanoyl-ACP => H+ + ACP + ddca  (cytosol)
   Genes: k141_170553_2663_4945

25. fatty-acyl-ACP hydrolase (rxn08433_c0), EC 3.1.2.14
   H2O + Decanoyl-ACP => H+ + ACP + Decanoate  (cytosol)

26. fatty-acyl-ACP hydrolase (rxn08434_c0), EC 3.1.2.14
   H2O + Myristoyl-ACP => H+ + ACP + Myristic acid  (cytosol)

27. fatty-acyl-ACP hydrolase (rxn09456_c0), EC 3.1.2.14
   H2O + Octadecanoyl-ACP => H+ + ACP + ocdca  (cytosol)

28. RXN-9548 (rxn34724_c0), EC 3.1.2.14
   H2O + Stearoyl-[acyl-carrier protein] => H+ + ACP + ocdca  (cytosol)